A KEGG organism pathway
Organism: Klebsiella sp. M5al (Prokaryotes > Bacteria > Enterobacteria > Klebsiella)
Genes are placed on KEGG's reference pathway by orthology. The organism may not use every step.
Only part of this genome's gene assignments is listed here.

[Reaction sequence 1]
1) D-Glucose 1-phosphate => ADP-glucose. ATP + D-Glucose 1-phosphate <=> Diphosphate + ADP-glucose (R00948, EC 2.7.7.27). Catalysed by glucose-1-phosphate adenylyltransferase: BWI76_26205.
2) ADP-glucose => Amylose. ADP-glucose + Amylose <=> ADP + Amylose (R02421, EC 2.4.1.21). Catalysed by starch synthase: BWI76_26200.
3) Amylose <=> Starch (R02110, EC 2.4.1.18). Catalysed by 1,4-alpha-glucan branching enzyme: BWI76_26215.
4) Starch => Maltodextrin. Starch + n H2O <=> (n+1) Maltodextrin (R11261, EC 3.2.1.68). Catalysed by isoamylase: BWI76_14140.
5) Maltodextrin <=> 1-alpha-D-[(1->4)-alpha-D-Glucosyl](n-1)-alpha-D-glucopyranoside (R01824, EC 5.4.99.15). Catalysed by (1->4)-alpha-D-glucan 1-alpha-D-glucosylmutase: BWI76_14135.
6) 1-alpha-D-[(1->4)-alpha-D-Glucosyl](n-1)-alpha-D-glucopyranoside => alpha,alpha-Trehalose. 1-alpha-D-[(1->4)-alpha-D-Glucosyl](n-1)-alpha-D-glucopyranoside + H2O <=> alpha,alpha-Trehalose + Maltodextrin (R11256, EC 3.2.1.141). Catalysed by maltooligosyltrehalose trehalohydrolase: BWI76_14130.

[Reaction sequence 2]
1) Starch => D-Glucose 1-phosphate. Starch + Orthophosphate <=> Amylose + D-Glucose 1-phosphate (R02111, EC 2.4.1.1). Catalysed by glycogen phosphorylase: BWI76_26165, BWI76_26195; 4-alpha-glucanotransferase: BWI76_26160; pullulanase: BWI76_05100; glycogen debranching enzyme: BWI76_26210.
2) D-Glucose 1-phosphate <=> D-Glucose 6-phosphate (R08639, EC 5.4.2.2). Catalysed by phosphoglucomutase: BWI76_08290.

[Further reactions]
D-Glucose 1-phosphate => UDP-glucose. UTP + D-Glucose 1-phosphate <=> Diphosphate + UDP-glucose (R00289, EC 2.7.7.9). Catalysed by UTP--glucose-1-phosphate uridylyltransferase: BWI76_17270, BWI76_19105.
D-Glucose => D-Glucose 6-phosphate. ATP + D-Glucose <=> ADP + D-Glucose 6-phosphate (R00299, EC 2.7.1.2). Catalysed by glucokinase: BWI76_20510.
alpha,alpha-Trehalose => D-Glucose. alpha,alpha-Trehalose + H2O <=> 2 D-Glucose (R00010, EC 3.2.1.28). Catalysed by alpha,alpha-trehalase: treA (BWI76_17700), treF (BWI76_26700).
D-Glucose 6-phosphate <=> D-Fructose 6-phosphate (R00771, EC 5.3.1.9). Catalysed by glucose-6-phosphate isomerase: BWI76_01800.
UDP-glucose + D-Glucose 6-phosphate => alpha,alpha'-Trehalose 6-phosphate. UDP-glucose + alpha-D-Glucose 6-phosphate <=> UDP + alpha,alpha'-Trehalose 6-phosphate (R02737, EC 2.4.1.15). Catalysed by trehalose 6-phosphate synthase: BWI76_18230.
alpha,alpha'-Trehalose 6-phosphate => D-Glucose + D-Glucose 6-phosphate. H2O + alpha,alpha'-Trehalose 6-phosphate <=> D-Glucose + D-Glucose 6-phosphate (R00837, EC 3.2.1.122, 3.2.1.93). Catalysed by trehalose-6-phosphate hydrolase: BWI76_02960; maltose-6'-phosphate glucosidase: BWI76_18685, BWI76_27880.
alpha,alpha'-Trehalose 6-phosphate => alpha,alpha-Trehalose. alpha,alpha'-Trehalose 6-phosphate + H2O <=> alpha,alpha-Trehalose + Orthophosphate (R02778, EC 3.1.3.12). Catalysed by trehalose 6-phosphate phosphatase: BWI76_18235.
alpha,alpha-Trehalose => alpha,alpha'-Trehalose 6-phosphate. alpha,alpha-Trehalose + Protein N(pi)-phospho-L-histidine <=> alpha,alpha'-Trehalose 6-phosphate + Protein histidine (R02780, EC 2.7.1.201). Catalysed by sugar PTS system EIIA component: BWI76_20655; trehalose PTS system EIIBC or EIIBCA component: BWI76_02965.
Cellobiose => D-Glucose. Cellobiose + H2O <=> 2 D-Glucose (R00306, EC 3.2.1.21). Catalysed by beta-glucosidase: BWI76_11890, BWI76_17685, BWI76_19510.
Cellobiose => 6-Phospho-beta-D-glucosyl-(1,4)-D-glucose. Protein N(pi)-phospho-L-histidine + Cellobiose <=> Protein histidine + 6-Phospho-beta-D-glucosyl-(1,4)-D-glucose (R11172, EC 2.7.1.205). Catalysed by cellobiose PTS system EIIA component: BWI76_01515, BWI76_11735, BWI76_22410, BWI76_27755; cellobiose PTS system EIIB component: BWI76_01520, BWI76_02945, BWI76_11725, BWI76_12655, BWI76_22400, BWI76_27745; cellobiose PTS system EIIC component: BWI76_04045, BWI76_11730, BWI76_14945, BWI76_22395, BWI76_22405, BWI76_23350, BWI76_27750.
6-Phospho-beta-D-glucosyl-(1,4)-D-glucose => D-Glucose 6-phosphate + D-Glucose. 6-Phospho-beta-D-glucosyl-(1,4)-D-glucose + H2O <=> D-Glucose + D-Glucose 6-phosphate (R00839, EC 3.2.1.86). Catalysed by 6-phospho-beta-glucosidase: BWI76_02950, BWI76_11745; 6-phospho-beta-glucosidase: BWI76_07295, BWI76_09020, BWI76_19550, BWI76_20955, BWI76_22295, BWI76_22380, BWI76_23345, BWI76_23855.
Cellodextrin => Cellobiose + D-Glucose. Cellodextrin + (n-2) H2O <=> (n-2) D-Glucose + Cellobiose (R02887, EC 3.2.1.21). Catalysed by beta-glucosidase: BWI76_11890, BWI76_17685, BWI76_19510.
Starch <=> Dextrin + Maltose (R02112, EC 3.2.1.1, 3.2.1.133). Catalysed by alpha-amylase: BWI76_18370, BWI76_27060; cyclomaltodextrinase / maltogenic alpha-amylase / neopullulanase: BWI76_03235; maltose alpha-D-glucosyltransferase / alpha-amylase: BWI76_16585.
Maltose => D-Glucose. Maltose + H2O <=> 2 D-Glucose (R00028, EC 3.2.1.20). Catalysed by alpha-glucosidase: BWI76_06250, BWI76_09045.
Maltose <=> alpha,alpha-Trehalose (R01557, EC 5.4.99.16). Catalysed by maltose alpha-D-glucosyltransferase / alpha-amylase: BWI76_16585.
Maltose => Maltose 6'-phosphate. Protein N(pi)-phospho-L-histidine + Maltose <=> Protein histidine + Maltose 6'-phosphate (R04111, EC 2.7.1.208). Catalysed by alpha-glucoside PTS system EIICB component: BWI76_18690, BWI76_27535, BWI76_27885; sugar PTS system EIIA component: BWI76_20655; maltose/glucose PTS system EIICB component: BWI76_16295.
Maltose 6'-phosphate => D-Glucose + D-Glucose 6-phosphate. H2O + Maltose 6'-phosphate <=> D-Glucose + D-Glucose 6-phosphate (R00838, EC 3.2.1.122). Catalysed by maltose-6'-phosphate glucosidase: BWI76_18685, BWI76_27880.
Maltose => D-Glucose + Amylose. Amylose + n D-Glucose <=> n Maltose (R05196, EC 2.4.1.25). Catalysed by 4-alpha-glucanotransferase: BWI76_26160.
Starch <=> Cyclomaltodextrin (R11260, EC 2.4.1.19). Catalysed by cyclomaltodextrin glucanotransferase: BWI76_03275.
Cyclomaltodextrin => Maltodextrin. Cyclomaltodextrin + H2O <=> Maltodextrin (R03122, EC 3.2.1.54). Catalysed by cyclomaltodextrinase / maltogenic alpha-amylase / neopullulanase: BWI76_03235.
Maltodextrin => Maltose. Maltodextrin + H2O <=> Maltose (R11262, EC 3.2.1.1, 3.2.1.133). Catalysed by alpha-amylase: BWI76_18370, BWI76_27060; cyclomaltodextrinase / maltogenic alpha-amylase / neopullulanase: BWI76_03235; maltose alpha-D-glucosyltransferase / alpha-amylase: BWI76_16585.
Sucrose => D-Glucose + D-Fructose. Sucrose + H2O <=> D-Fructose + D-Glucose (R00801, EC 3.2.1.20, 3.2.1.26). Catalysed by alpha-glucosidase: BWI76_06250, BWI76_09045; beta-fructofuranosidase: BWI76_07310, BWI76_23410.
D-Fructose => D-Fructose 6-phosphate. ATP + D-Fructose <=> ADP + D-Fructose 6-phosphate (R00760, EC 2.7.1.4). Catalysed by fructokinase: BWI76_03230, BWI76_07325, BWI76_14875, BWI76_22415, BWI76_27555.
Sucrose => Sucrose 6-phosphate. Sucrose + Protein N(pi)-phospho-L-histidine <=> Sucrose 6-phosphate + Protein histidine (R00811, EC 2.7.1.211). Catalysed by sucrose PTS system EIIBCA or EIIBC component: BWI76_07315.
Sucrose 6-phosphate => D-Fructose + D-Glucose 6-phosphate. Sucrose 6-phosphate + H2O <=> D-Fructose + D-Glucose 6-phosphate (R03921, EC 3.2.1.26). Catalysed by beta-fructofuranosidase: BWI76_07310, BWI76_23410.
UDP-glucose => Cellulose. UDP-glucose + Cellulose <=> UDP + Cellulose (R02889, EC 2.4.1.12). Catalysed by cellulose synthase (UDP-forming): bcsA (BWI76_26785), BWI76_26850.
beta-D-Glucoside => D-Glucose. beta-D-Glucoside + H2O <=> D-Glucose + ROH (R03527, EC 3.2.1.21). Catalysed by beta-glucosidase: BWI76_11890, BWI76_17685, BWI76_19510.

Name of this pathway: Starch and sucrose metabolism - Klebsiella sp. M5al
KEGG pathway klm00500
Class: Metabolism > Carbohydrate metabolism

[Modules complete in this genome]
Trehalose biosynthesis, D-glucose-1P => trehalose (M00565)
Glycogen degradation, glycogen => glucose-6P (M00855)
Glycogen biosynthesis, glucose-1P => glycogen/starch (M00854)
